AGORA2 Pseudomonas aeruginosa PAK: Exchange/demand reaction
Organism: Pseudomonas aeruginosa PAK
180 reactions and 112 genes.
Reactions are grouped by the subsystem they have in other AGORA2 strains.

1. Demand for ATP, Cytosolic
   ATP + H2O => ADP + H+ + phosphate  (cytoplasm)

2. DNA replication
   => DNA replication  (cytoplasm)
   Genes: unknown gene and Y880_RS18195 and unknown gene and (WP_033894293.1 or Y880_RS19420) and Y880_RS16355 and Y880_RS26595 and Y880_RS14010 and (WP_003099594.1 or Y880_RS29595) and unknown genes and Y880_RS14015 and Y880_RS12795 and (WP_003091448.1 or Y880_RS13850) and Y880_RS13055 and Y880_RS04620 and Y880_RS23805 and Y880_RS04610 and unknown gene and Y880_RS23350 and (WP_003109151.1 or Y880_RS26590) and (Y880_RS26605 or WP_003097268.1) and Y880_RS23365 and Y880_RS25890

3. Protein biosynthesis
   => Protein biosynthesis  (cytoplasm)
   Genes: Y880_RS10475 and Y880_RS19460 and Y880_RS19455 and Y880_RS19615 and Y880_RS19540 and Y880_RS20470 and Y880_RS19520 and Y880_RS19445 and Y880_RS19550 and Y880_RS21170 and Y880_RS19580 and Y880_RS26585 and Y880_RS26630 and (Y880_RS23800 or Y880_RS16155) and Y880_RS19505 and Y880_RS19545 and Y880_RS19555 and Y880_RS29605 and Y880_RS11155 and Y880_RS22190 and Y880_RS19535 and Y880_RS19510 and Y880_RS17380 and Y880_RS23175 and (Y880_RS16150 or Y880_RS19470) and Y880_RS20725 and Y880_RS11160 and Y880_RS19560 and Y880_RS19530 and Y880_RS06070 and Y880_RS11150 and Y880_RS16435 and Y880_RS19480 and unknown gene and Y880_RS26625 and Y880_RS19525 and Y880_RS20500 and Y880_RS19495 and Y880_RS18185 and Y880_RS12840 and Y880_RS19500 and Y880_RS25190 and Y880_RS20465 and Y880_RS19590 and Y880_RS11165 and Y880_RS17215 and Y880_RS19570 and Y880_RS16655 and Y880_RS30040 and Y880_RS19465 and Y880_RS19575 and (Y880_RS16345 or WP_004351378.1) and Y880_RS23810 and Y880_RS19490 and Y880_RS21175 and Y880_RS16885 and Y880_RS19565 and (WP_016252821.1 or Y880_RS26675) and Y880_RS16870 and unknown gene and Y880_RS25195 and Y880_RS21135 and Y880_RS01625 and Y880_RS19515 and Y880_RS20720 and Y880_RS19595 and Y880_RS01285 and Y880_RS19485 and Y880_RS19610 and Y880_RS15540 and unknown gene and Y880_RS21150 and Y880_RS23185 and Y880_RS11175 and Y880_RS20715 and Y880_RS23190 and Y880_RS19620

4. RNA transcription
   => RNA transcription  (cytoplasm)
   Genes: Y880_RS16875 and Y880_RS19600 and unknown gene and Y880_RS19605 and Y880_RS29630 and unknown genes and Y880_RS22210 and (Y880_RS26580 or WP_003100251.1) and Y880_RS19450 and (WP_003085035.1 or Y880_RS29590) and unknown gene and Y880_RS00465

Boundary reactions, cytoplasm, leaves the system: 4-Hydroxy-benzyl alcohol; 5-deoxyribose; 5-Methylthio-D-ribose; S-Adenosyl-4-methylthio-2-oxobutanoate; Sodium; Biotin; 5-Deoxyadenosine; [ThiS protein].

Boundary reactions, extracellular, both ways: 1,5-Diaminopentane; 2-Hydroxyphenylacetate; (3,4-dihydroxyphenyl)acetate; 3-Hydroxyphenylacetate; 4-Aminobutanoate; 4-hydroxyphenylacetate; 5-Aminosalicylic Acid (Mesalamine); 5-Fluorouracil; chenodeoxycholate; Malonate; L-cysteate(1-); Acetate; N-Acetyl-5-Aminosalicylic Acid; Acetoacetate; Acetaldehyde; N-acetyl-D-glucosamine; N-Acetylisoniazid; Adenine; Adenosylcobalamin; 2-Oxoglutarate; D-alanine; L-alanine; L-alanyl-L-aspartate; L-alanyl-L-glutamine; L-alanyl-L-glutamate; L-alanylglycine; L-alanyl-L-histidine; L-alanyl-L-leucine; L-alanyl-L-threonine; L-arginine; L-asparagine; arsenite; arsenate; L-aspartate; (R)-3-hydroxybutyrate; N(alpha)-Benzyloxycarbonyl-L-leucine; R R 2 3 Butanediol; Butyrate; butanesulfonate; benzoate; Benzamide; calcium(2+); Cob(I)alamin; Cob(II)alamin; Cadmium; L-cysteinylglycine; Choline; Cholate; Citrate; Chloride; Carbon dioxide; Co2+; cytosine; Cu2+; L-cysteine; deoxycholic acid; glycochenodeoxycholate; 5,6-Dihydro-5-fluorouracil; 1,4-Dihydroxy-2-naphthoyl-CoA; 2-deoxy-D-ribose; Ethanolamine; ethanesulfonate; Ethanol; formaldehyde; 5-Fluorocytosine; Fe2+; Fe3+; D-Fructose; Fumarate; glycocholate; D-gluconate; L-glutamate; Glycine; Glycyl-L-asparagine; Glycyl-L-aspartate; glycine betaine; Glycerol; Glycerol 3-phosphate; Gly-Cys; Glycyl-L-glutamine; Glycyl-L-glutamate; Glycylleucine; Glycyl-L-methionine; Glycylphenylalanine; Glycylproline; Glycyl-L-tyrosine; proton; Water; Hexadecanoate (n-C16:0); hexanesulfonate; Hg2+; L-histidine; Hypoxanthine; L-isoleucine; Isethionic acid; Isoniazid; Isobutyrate, 2-Methylpropanoate; Isovalerate, 3-Methylbutanoate; potassium; D-lactate; L-lactate; L-leucine; L-lysine; L-malate; methanol; D-Methionine; L-methionine; L-methionyl-L-alanine; L-methionine-R-sulfoxide; L-Methionine Sulfoxide; magnesium; Mn2+; D-Mannitol; 3-(n-Morpholino)Propanesulfonic Acid; Menaquinone 8; methanesulfonate; Nitrogen; Nitrous oxide; Sodium; Nicotinate; Ammonium; NMN; Nitric oxide; Nitrite; Nitrate; O2; octadecanoate (n-C18:0); Ornithine; Lead; L-phenylalanine; Protoheme; hydrogenphosphate; Pimelate; (R)-Pantothenate; Propionate; Diphosphate; L-proline; Putrescine; Pyruvate; R406; R788 (Fostamatinib); D-ribose; L-serine; sulfate; Spermidine; Succinate; sulfoacetate; Taurine; taurocholate; taurochenodeoxycholate.

Boundary reactions, extracellular, both ways: Taurodeoxycholic acid; Thiamin; Toluene; trimethylamine; Trimethylamine N-oxide; L-tryptophan; thiosulfate(2-); tetradecanoate (n-C14:0); L-tyrosine; uracil; Urea; L-valine; Xanthine; Zinc.

Boundary reactions, cytoplasm, both ways: Produced biomass; Peptidoglycan polymer (n-1 subunits); Sulfur; Thiocarboxy-[ThiS protein].